Cholesterol metabolism in Cutibacterium acnes HL056PA1
Subsystem of AGORA2 Cutibacterium acnes HL056PA1, a genome-scale metabolic model of Cutibacterium acnes HL056PA1, version 2.01. It holds 4 reactions and 3 genes.

1. Dimethylallyltranstransferase, EC 2.5.1.1
   Dimethylallyl diphosphate + Isopentenyl diphosphate -> Geranyl diphosphate + Diphosphate  (cytosol)
   Genes: unknown gene and HMPREF9617_RS07080 and unknown genes
   Rhea 22411; KEGG R01658; MetaNetX MNXR97512

2. Geranyltranstransferase, EC 2.5.1.10
   Geranyl diphosphate + Isopentenyl diphosphate -> Farnesyl diphosphate + Diphosphate  (cytosol)
   Genes: HMPREF9617_RS03130 or (HMPREF9617_RS07080 and unknown genes
   Rhea 19364; KEGG R02003; MetaNetX MNXR99634

3. Farnesyltranstransferase, EC 2.5.1.29
   Farnesyl diphosphate + Isopentenyl diphosphate -> 2-trans,6-trans,10-trans-geranylgeranyl diphosphate(3-) + Diphosphate  (cytosol)
   Genes: HMPREF9617_RS03130 or HMPREF9617_RS07080
   MetaNetX MNXR55435

4. Squalene epoxidase (nad[c])
   proton + Nicotinamide adenine dinucleotide - reduced + O2 + squalene -> (S)-2,3-epoxysqualene + Water + Nicotinamide adenine dinucleotide  (cytosol)
   Genes: WP_002516078.1
   MetaNetX MNXR4898